# Sulfur metabolism - Pseudomonas putida DLL-E4
KEGG pathway ppud00920
Organism: Pseudomonas putida DLL-E4 (Prokaryotes > Bacteria > other Gammaproteobacteria > Pseudomonas)
Derived from the reference map by orthology, which does not show that the pathway is active here.
Class: Metabolism > Energy metabolism

Sulfur is an essential element for life and the metabolism of organic sulfur compounds plays an important role in the global sulfur cycle. Sulfur occurs in various oxidation states ranging from +6 in sulfate to -2 in sulfide (H2S). Sulfate reduction can occur in both an energy consuming assimilatory pathway and an energy producing dissimilatory pathway. The assimilatory pathway, which is found in a wide range of organisms, produces reduced sulfur compounds for the biosynthesis of S-containing amino acids and does not lead to direct excretion of sulfide. In the dissimilatory pathway, which is restricted to obligatory anaerobic bacterial and archaeal lineages, sulfate (or sulfur) is the terminal electron acceptor of the respiratory chain producing large quantities of inorganic sulfide. Both pathways start from the activation of sulfate by reaction with ATP to form adenylyl sulfate (APS). In the assimilatory pathway APS is converted to 3'-phosphoadenylyl sulfate (PAPS) and then reduced to sulfite, and sulfite is further reduced to sulfide by the assimilatory sulfite reductase. In the dissimilatory pathway APS is directly reduced to sulfite, and sulfite is further reduced to sulfide by the dissimilatory sulfite reductase. The capacity for oxidation of sulfur is quite widespread among bacteria and archaea, comprising phototrophs and chemolithoautotrophs. The SOX (sulfur-oxidation) system is a well-known sulfur oxidation pathway and is found in both photosynthetic and non-photosynthetic sulfur-oxidizing bacteria. Green sulfur bacteria and purple sulfur bacteria carry out anoxygenic photosynthesis with reduced sulfur compounds such as sulfide and elemental sulfur, as well as thiosulfate (in some species with the SOX system), as the electron donor for photoautotrophic growth. In some chemolithoautotrophic sulfur oxidizers (such as Thiobacillus denitrificans), it has been suggested that dissimilatory sulfur reduction enzymes operate in the reverse direction, forming a sulfur oxidation pathway from sulfite to APS and then to sulfate.

Assimilatory sulfate reduction, sulfate => H2S (module M00176, complete in this genome):
1. Sulfate <=> Adenylyl sulfate. ATP + Sulfate <=> Diphosphate + Adenylyl sulfate (R00529, EC 2.7.7.4). Catalysed by bifunctional enzyme CysN/CysC: DW66_4777; sulfate adenylyltransferase subunit 2: DW66_4778.
2. Adenylyl sulfate => 3'-Phosphoadenylyl sulfate. ATP + Adenylyl sulfate <=> ADP + 3'-Phosphoadenylyl sulfate (R00509, EC 2.7.1.25). Catalysed by bifunctional enzyme CysN/CysC: DW66_4777.
3. 3'-Phosphoadenylyl sulfate => Sulfite. Thioredoxin + 3'-Phosphoadenylyl sulfate <=> Thioredoxin disulfide + Sulfite + Adenosine 3',5'-bisphosphate (R02021, EC 1.8.4.8). Catalysed by phosphoadenosine phosphosulfate reductase: DW66_2160.
4. Sulfite <=> Hydrogen sulfide. Hydrogen sulfide + 3 NADP+ + 3 H2O <=> Sulfite + 3 NADPH + 3 H+ (R00858, EC 1.8.1.2). Catalysed by sulfite reductase (NADPH) flavoprotein alpha-component: DW66_0889, DW66_1279, DW66_1639; sulfite reductase (NADPH) hemoprotein beta-component: DW66_2212.

Cysteine biosynthesis, serine => cysteine (module M00021, complete in this genome):
1. L-Serine => O-Acetyl-L-serine. L-Serine + Acetyl-CoA <=> O-Acetyl-L-serine + CoA (R00586, EC 2.3.1.30). Catalysed by serine O-acetyltransferase: DW66_0231, DW66_0869, DW66_3049.
2. O-Acetyl-L-serine + Hydrogen sulfide => L-Cysteine. O-Acetyl-L-serine + Hydrogen sulfide <=> L-Cysteine + Acetate (R00897, EC 2.5.1.47). Catalysed by cysteine synthase: DW66_4365.

Dimethylsulfoniopropionate (DMSP) degradation, demethylation pathway, DMSP => methanethiol (module M00990, partly present):
1. S,S-Dimethyl-beta-propiothetin => 3-(Methylthio)propanoate. Reaction R10333. No gene is listed for this step.
2. 3-(Methylthio)propanoate => 3-(Methylthio)propanoyl-CoA. ATP + 3-(Methylthio)propanoate + CoA <=> AMP + Diphosphate + 3-(Methylthio)propanoyl-CoA (R10820, EC 6.2.1.44). Catalysed by 3-(methylthio)propionyl---CoA ligase: DW66_3317.
3. 3-(Methylthio)propanoyl-CoA => 3-(Methylthio)acryloyl-CoA. 3-(Methylthio)propanoyl-CoA + Acceptor <=> 3-(Methylthio)acryloyl-CoA + Reduced acceptor (R11130, EC 1.3.99.41). Catalysed by 3-(methylsulfanyl)propanoyl-CoA dehydrogenase: DW66_0378, DW66_0380, DW66_2873, DW66_3318.
4. 3-(Methylthio)acryloyl-CoA => Methanethiol + Acetaldehyde. Reaction R10936. No gene is listed for this step.

Further reactions:
- Thiosulfate => Tetrathionate. 2 Thiosulfate + 2 Ferricytochrome c <=> Tetrathionate + 2 Ferrocytochrome c (R00029, EC 1.8.2.2). Catalysed by thiosulfate dehydrogenase: DW66_3733.
- Thiosulfate => Sulfate. Thiosulfate + 5 H2O + 8 Ferricytochrome c <=> 2 Sulfate + 8 Ferrocytochrome c + 10 H+ (R10151). Catalysed by sulfur-oxidizing protein SoxY: DW66_2481.
- 3'-Phosphoadenylyl sulfate => Adenylyl sulfate. 3'-Phosphoadenylyl sulfate + H2O <=> Adenylyl sulfate + Orthophosphate (R00508, EC 3.1.3.7). Catalysed by 3'(2'), 5'-bisphosphate nucleotidase: DW66_0265.
- O-Succinyl-L-homoserine + Hydrogen sulfide => Succinate + L-Homocysteine. O-Succinyl-L-homoserine + Hydrogen sulfide <=> L-Homocysteine + Succinate (R01288, EC 2.5.1.48, 2.5.1.-). Catalysed by cystathionine gamma-synthase: DW66_0666; O-succinylhomoserine sulfhydrylase: DW66_1877, DW66_4168.
- Hydrogen sulfide => Polysulfide. n Hydrogen sulfide + n Quinone <=> Polysulfide + n Hydroquinone (R10152, EC 1.8.5.4). Catalysed by sulfide:quinone oxidoreductase: DW66_0028.
- Thiosulfate => Sulfite. Thiosulfate + Cyanide ion <=> Sulfite + Thiocyanate (R01931, EC 2.8.1.1). Catalysed by thiosulfate/3-mercaptopyruvate sulfurtransferase: DW66_5141, DW66_5356; thiosulfate sulfurtransferase: DW66_0407.
- L-Homoserine => O-Succinyl-L-homoserine. Succinyl-CoA + L-Homoserine <=> CoA + O-Succinyl-L-homoserine (R01777, EC 2.3.1.46). Catalysed by homoserine O-acetyltransferase/O-succinyltransferase: DW66_5334.
- Taurine => Sulfite. Taurine + 2-Oxoglutarate + Oxygen <=> Sulfite + Aminoacetaldehyde + Succinate + CO2 (R05320, EC 1.14.11.17). Catalysed by taurine dioxygenase: DW66_0233.
- Alkanesulfonate => Sulfite. Alkanesulfonate + Reduced FMN + Oxygen <=> Aldehyde + FMN + Sulfite + H2O (R07210, EC 1.14.14.5). Catalysed by FMN reductase: DW66_0239; alkanesulfonate monooxygenase: DW66_0241.
- Methanesulfonic acid => Sulfite. Methanesulfonic acid + Reduced FMN + Oxygen <=> FMN + Sulfite + H2O + Formaldehyde (R10206, EC 1.14.14.34, 1.14.14.5). Catalysed by FMN reductase: DW66_0239; alkanesulfonate monooxygenase: DW66_0241.

Other genes on the map:
- DW66_4136: sulfate ABC transporter substrate-binding protein [K02048]
- DW66_5416: sulfate ABC transporter [K23163]
- DW66_5415: sulfate ABC transporter permease [K02046]
- DW66_5414: sulfate ABC transporter permease [K02047]
- DW66_5413: sulfate ABC transporter ATPase [K02045; EC 7.3.2.3]
- DW66_0236: taurine ABC transporter periplasmic taurine-binding protein [K15551]
- DW66_0234: binding-protein-dependent transport system inner membrane protein [K15552]
- DW66_0235: taurine transporter, ATP-binding subunit [K10831; EC 7.6.2.7]
- DW66_0156: ABC transporter substrate-binding protein [K15553]
- DW66_0208: nitrate ABC transporter periplasmic nitrate-binding protein [K15553]
- DW66_0240: aliphatic sulfonates ABC transporter substrate-binding protein [K15553]
- DW66_3291: aliphatic sulfonates ABC transporter substrate-binding protein [K15553]
- DW66_0158: binding-protein-dependent transport system inner membrane protein [K15554]
- DW66_0209: nitrate ABC transporter permease [K15554]
- DW66_0242: ABC-type transporter membrane permease [K15554]
- DW66_0157: ABC transporter ATP-binding protein [K15555; EC 7.6.2.14]
- DW66_0210: nitrate ABC transporter ATP-binding protein [K15555; EC 7.6.2.14]
- DW66_0243: aliphatic sulfonates transporter ATP-binding protein SsuB [K15555; EC 7.6.2.14]

Modules complete in this genome:
- Cysteine biosynthesis, serine => cysteine (M00021)
- Assimilatory sulfate reduction, sulfate => H2S (M00176)
